AGORA 1.03 Aeromonas hydrophila subsp. hydrophila ATCC 7966: Starch and sucrose metabolism
Organism: Aeromonas hydrophila subsp. hydrophila ATCC 7966
18 reactions and 14 genes.

- Maltose + maltotriose -> D-glucose + Maltotetraose in the cytosol. Amylomaltase (maltotriose) (EC 2.4.1.25), encoded by g.26547.CDS.3598.
- H2O + alpha-Methyl-D-glucoside <-> D-glucose + methanol in the cytosol. beta-glucosidase (methyl-alpha-D-glucoside), encoded by g.26547.CDS.2239.
- H2O + beta-Methylglucoside <-> D-glucose + methanol in the cytosol. beta-glucosidase, encoded by g.26547.CDS.2239.
- Maltose + Maltotetraose -> D-glucose + maltopentaose in the cytosol. Amylomaltase (maltotetraose) (EC 2.4.1.25), encoded by g.26547.CDS.3598.
- Maltose + maltopentaose -> D-glucose + Maltohexaose in the cytosol. Amylomaltase (maltopentaose) (EC 2.4.1.25), encoded by g.26547.CDS.3598.
- Maltose + Maltohexaose -> D-glucose + maltoheptaose in the cytosol. Amylomaltase (maltohexaose) (EC 2.4.1.25), encoded by g.26547.CDS.3598.
- cellobiose + H2O -> 2 D-glucose in the cytosol. 1,4-beta-D-Glucan glucohydrolase (EC 3.2.1.21, 3.2.1.74), encoded by g.26547.CDS.2239.
- cellobiose + H2O <-> 2 beta D-glucose in the cytosol. 1,4-beta-D-Glucan glucohydrolase, reversible, encoded by g.26547.CDS.2239.
- ATP + cellobiose -> 6-Phospho-beta-D-glucosyl-(1,4)-D-glucose + ADP + H+ in the cytosol. beta-glucoside kinase, cellobiose kinase, encoded by g.26547.CDS.2506.
- H2O + Sucrose 6-phosphate -> D-Fructose + D-Glucose 6-phosphate in the cytosol. beta-fructofuranosidase (EC 3.2.1.26), encoded by g.26547.CDS.2370.
- ADP alpha-D-glucoside(2-) -> ADP + Glycogen + H+ in the cytosol. glycogen synthase (ADPGlc) (EC 2.4.1.21), encoded by g.26547.CDS.3932.
- Glycogen + phosphate -> D-Glucose 1-phosphate in the cytosol. glycogen phosphorylase, encoded by g.26547.CDS.2727.
- 3-Phospho-D-glyceroyl phosphate + D-Glucose 1-phosphate <-> 3-Phospho-D-glycerate + Alpha-D-Glucose 1,6-bisphosphate in the cytosol. 3 phospho D glyceroyl phosphate alpha D glucose 1 phosphate 6 phosphotransferase, encoded by g.26547.CDS.2752.
- CTP + D-Glucose 1-phosphate + H+ <-> CDPglucose + Diphosphate in the cytosol. Glucose-1-phosphate cytidylyltransferase (EC 2.7.7.33), encoded by g.26547.CDS.3969.
- H2O + Maltose -> 2 D-glucose in the cytosol. Alpha-Glucosidase (EC 3.2.1.20), encoded by g.26547.CDS.3450.
- H2O + Maltose 6-phosphate -> D-Glucose 6-phosphate + D-glucose in the cytosol. maltose-6-phosphate hydrolase, encoded by g.26547.CDS.659.
- Acetyl-CoA + Maltose <-> Acetyl-maltose + CoA in the cytosol. maltose O-acetyltransferase (EC 2.3.1.79), encoded by g.26547.CDS.3733 or g.26547.CDS.229.
- H2O + alpha,alpha-Trehalose 6-phosphate -> D-Glucose 6-phosphate + D-glucose in the cytosol. trehalose-6-phosphate hydrolase (EC 3.2.1.122, 3.2.1.93), encoded by g.26547.CDS.3624 or g.26547.CDS.3241.

Genes: g.26547.CDS.3598, g.26547.CDS.2239, g.26547.CDS.2506, g.26547.CDS.2370, g.26547.CDS.2752, g.26547.CDS.3969, g.26547.CDS.2727, g.26547.CDS.3932, g.26547.CDS.3450, g.26547.CDS.659, g.26547.CDS.3733, g.26547.CDS.229, g.26547.CDS.3624, g.26547.CDS.3241